A KEGG organism pathway
Organism: Mannheimia haemolytica USDA-ARS-USMARC-183 (Prokaryotes > Bacteria > other Gammaproteobacteria > Mannheimia)
Derived from the reference map by orthology, which does not show that the pathway is active here.

Reaction sequence 1:
1) Pyruvate => (S)-2-Acetolactate. (S)-2-Acetolactate + CO2 <=> 2 Pyruvate (R00226, EC 2.2.1.6). Catalysed by acetolactate synthase I/II/III large subunit: D650_11130, D650_22530; acetolactate synthase I/III small subunit: D650_11120; acetolactate synthase II small subunit: D650_22540.
2) (S)-2-Acetolactate <=> 3-Hydroxy-3-methyl-2-oxobutanoic acid (R05071, EC 1.1.1.86). Catalysed by ketol-acid reductoisomerase: D650_24300.
3) 3-Hydroxy-3-methyl-2-oxobutanoic acid => (R)-2,3-Dihydroxy-3-methylbutanoate. (R)-2,3-Dihydroxy-3-methylbutanoate + NADP+ <=> 3-Hydroxy-3-methyl-2-oxobutanoic acid + NADPH + H+ (R04440, EC 1.1.1.86). Catalysed by ketol-acid reductoisomerase: D650_24300.
Alternative to steps 2-3: (S)-2-Acetolactate => (R)-2,3-Dihydroxy-3-methylbutanoate. (R)-2,3-Dihydroxy-3-methylbutanoate + NADP+ <=> (S)-2-Acetolactate + NADPH + H+ (R04439, EC 1.1.1.86). Catalysed by ketol-acid reductoisomerase: D650_24300.
4) (R)-2,3-Dihydroxy-3-methylbutanoate => 3-Methyl-2-oxobutanoic acid. (R)-2,3-Dihydroxy-3-methylbutanoate <=> 3-Methyl-2-oxobutanoic acid + H2O (R04441, EC 4.2.1.9). Catalysed by dihydroxy-acid dehydratase: D650_20100.
5) 3-Methyl-2-oxobutanoic acid <=> L-Valine. L-Valine + 2-Oxoglutarate <=> 3-Methyl-2-oxobutanoic acid + L-Glutamate (R01214, EC 2.6.1.42). Catalysed by branched-chain amino acid aminotransferase: D650_7340.
6) New starting compound: 2-Oxobutanoate => (S)-2-Aceto-2-hydroxybutanoate. Pyruvate + 2-Oxobutanoate <=> (S)-2-Aceto-2-hydroxybutanoate + CO2 (R08648, EC 2.2.1.6). Catalysed by acetolactate synthase I/II/III large subunit: D650_11130, D650_22530; acetolactate synthase I/III small subunit: D650_11120; acetolactate synthase II small subunit: D650_22540.
7) (S)-2-Aceto-2-hydroxybutanoate <=> (R)-3-Hydroxy-3-methyl-2-oxopentanoate (R05069, EC 1.1.1.86). Catalysed by ketol-acid reductoisomerase: D650_24300.
8) (R)-3-Hydroxy-3-methyl-2-oxopentanoate => (R)-2,3-Dihydroxy-3-methylpentanoate. (R)-2,3-Dihydroxy-3-methylpentanoate + NADP+ <=> (R)-3-Hydroxy-3-methyl-2-oxopentanoate + NADPH + H+ (R05068, EC 1.1.1.86). Catalysed by ketol-acid reductoisomerase: D650_24300.
9) (R)-2,3-Dihydroxy-3-methylpentanoate => (S)-3-Methyl-2-oxopentanoic acid. (R)-2,3-Dihydroxy-3-methylpentanoate <=> (S)-3-Methyl-2-oxopentanoic acid + H2O (R05070, EC 4.2.1.9). Catalysed by dihydroxy-acid dehydratase: D650_20100.
10) (S)-3-Methyl-2-oxopentanoic acid <=> L-Isoleucine. L-Isoleucine + 2-Oxoglutarate <=> (S)-3-Methyl-2-oxopentanoic acid + L-Glutamate (R02199, EC 2.6.1.42). Catalysed by branched-chain amino acid aminotransferase: D650_7340.

Reaction sequence 2:
1) L-Aspartate => 4-Phospho-L-aspartate. ATP + L-Aspartate <=> ADP + 4-Phospho-L-aspartate (R00480, EC 2.7.2.4). Catalysed by aspartate kinase: D650_11910; bifunctional aspartokinase / homoserine dehydrogenase 1: D650_7790.
2) 4-Phospho-L-aspartate => L-Aspartate 4-semialdehyde. L-Aspartate 4-semialdehyde + Orthophosphate + NADP+ <=> 4-Phospho-L-aspartate + NADPH + H+ (R02291, EC 1.2.1.11). Catalysed by aspartate-semialdehyde dehydrogenase: asd (D650_17220).
3) L-Aspartate 4-semialdehyde => (2S,4S)-4-Hydroxy-2,3,4,5-tetrahydrodipicolinate. L-Aspartate 4-semialdehyde + Pyruvate <=> (2S,4S)-4-Hydroxy-2,3,4,5-tetrahydrodipicolinate + H2O (R10147, EC 4.3.3.7). Catalysed by 4-hydroxy-tetrahydrodipicolinate synthase: D650_19920.
4) (2S,4S)-4-Hydroxy-2,3,4,5-tetrahydrodipicolinate => 2,3,4,5-Tetrahydrodipicolinate. 2,3,4,5-Tetrahydrodipicolinate + NAD+ + H2O <=> (2S,4S)-4-Hydroxy-2,3,4,5-tetrahydrodipicolinate + NADH + H+ (R04198, EC 1.17.1.8). Catalysed by 4-hydroxy-tetrahydrodipicolinate reductase: D650_11310. Alternatively: 2,3,4,5-Tetrahydrodipicolinate + NADP+ + H2O <=> (2S,4S)-4-Hydroxy-2,3,4,5-tetrahydrodipicolinate + NADPH + H+ (R04199, EC 1.17.1.8). Catalysed by 4-hydroxy-tetrahydrodipicolinate reductase: D650_11310.
5) 2,3,4,5-Tetrahydrodipicolinate => N-Succinyl-2-L-amino-6-oxoheptanedioate. Succinyl-CoA + 2,3,4,5-Tetrahydrodipicolinate + H2O <=> CoA + N-Succinyl-2-L-amino-6-oxoheptanedioate (R04365, EC 2.3.1.117). Catalysed by 2,3,4,5-tetrahydropyridine-2,6-dicarboxylate N-succinyltransferase: dapD (D650_25470).
6) N-Succinyl-2-L-amino-6-oxoheptanedioate => N-Succinyl-LL-2,6-diaminoheptanedioate. N-Succinyl-LL-2,6-diaminoheptanedioate + 2-Oxoglutarate <=> N-Succinyl-2-L-amino-6-oxoheptanedioate + L-Glutamate (R04475, EC 2.6.1.17). Catalysed by acetylornithine/N-succinyldiaminopimelate aminotransferase: D650_8230.
7) N-Succinyl-LL-2,6-diaminoheptanedioate => LL-2,6-Diaminoheptanedioate. N-Succinyl-LL-2,6-diaminoheptanedioate + H2O <=> Succinate + LL-2,6-Diaminoheptanedioate (R02734, EC 3.5.1.18). Catalysed by succinyl-diaminopimelate desuccinylase: dapE (D650_3340).
8) LL-2,6-Diaminoheptanedioate <=> meso-2,6-Diaminoheptanedioate (R02735, EC 5.1.1.7). Catalysed by diaminopimelate epimerase: D650_26720.
9) meso-2,6-Diaminoheptanedioate => L-Lysine. meso-2,6-Diaminoheptanedioate <=> L-Lysine + CO2 (R00451, EC 4.1.1.20). Catalysed by diaminopimelate decarboxylase: lysA (D650_1550).

Reaction sequence 3 (genes listed for only part of it):
1) L-Aspartate => 4-Phospho-L-aspartate. Reaction R00480 (D650_11910, D650_7790), as in step 1 of reaction sequence 2.
2) 4-Phospho-L-aspartate => L-Aspartate 4-semialdehyde. Reaction R02291 (asd), as in step 2 of reaction sequence 2.
3) L-Aspartate 4-semialdehyde => L-Homoserine. L-Homoserine + NAD+ <=> L-Aspartate 4-semialdehyde + NADH + H+ (R01773, EC 1.1.1.3). Catalysed by bifunctional aspartokinase / homoserine dehydrogenase 1: D650_7790. Alternatively: L-Homoserine + NADP+ <=> L-Aspartate 4-semialdehyde + NADPH + H+ (R01775, EC 1.1.1.3). Catalysed by bifunctional aspartokinase / homoserine dehydrogenase 1: D650_7790.
4) L-Homoserine => O-Succinyl-L-homoserine. Succinyl-CoA + L-Homoserine <=> CoA + O-Succinyl-L-homoserine (R01777, EC 2.3.1.46). Catalysed by homoserine O-acetyltransferase/O-succinyltransferase: D650_13700.
5) O-Succinyl-L-homoserine => L-Cystathionine. O-Succinyl-L-homoserine + L-Cysteine <=> L-Cystathionine + Succinate (R03260, EC 2.5.1.48). Catalysed by cystathionine gamma-synthase: D650_11300.
6) From the product of step 3: L-Homoserine => O-Phospho-L-homoserine. ATP + L-Homoserine <=> ADP + O-Phospho-L-homoserine (R01771, EC 2.7.1.39). Catalysed by homoserine kinase: D650_7780.
7) O-Phospho-L-homoserine => L-Cystathionine. Reaction R13363. No gene is listed for this step.
8) L-Cystathionine => L-Homocysteine. L-Cystathionine + H2O <=> L-Homocysteine + Ammonia + Pyruvate (R01286, EC 4.4.1.13). Catalysed by cysteine-S-conjugate beta-lyase: D650_19640.
9) L-Homocysteine => L-Methionine. 5-Methyltetrahydrofolate + L-Homocysteine <=> Tetrahydrofolate + L-Methionine (R00946, EC 2.1.1.13). Catalysed by 5-methyltetrahydrofolate--homocysteine methyltransferase: D650_21520. Alternatively: 5-Methyltetrahydropteroyltri-L-glutamate + L-Homocysteine <=> Tetrahydropteroyltri-L-glutamate + L-Methionine (R04405, EC 2.1.1.14). Catalysed by 5-methyltetrahydropteroyltriglutamate--homocysteine methyltransferase: D650_6330.

Reaction sequence 4:
1) 5-Phospho-alpha-D-ribose 1-diphosphate => 1-(5-Phospho-D-ribosyl)-ATP. 1-(5-Phospho-D-ribosyl)-ATP + Diphosphate <=> ATP + 5-Phospho-alpha-D-ribose 1-diphosphate (R01071, EC 2.4.2.17). Catalysed by ATP phosphoribosyltransferase: D650_24280.
2) 1-(5-Phospho-D-ribosyl)-ATP => Phosphoribosyl-AMP. 1-(5-Phospho-D-ribosyl)-ATP + H2O <=> Phosphoribosyl-AMP + Diphosphate (R04035, EC 3.6.1.31). Catalysed by phosphoribosyl-AMP cyclohydrolase / phosphoribosyl-ATP pyrophosphohydrolase: D650_4690.
3) Phosphoribosyl-AMP => 5-(5-Phospho-D-ribosylaminoformimino)-1-(5-phosphoribosyl)-imidazole-4-carboxamide. Phosphoribosyl-AMP + H2O <=> 5-(5-Phospho-D-ribosylaminoformimino)-1-(5-phosphoribosyl)-imidazole-4-carboxamide (R04037, EC 3.5.4.19). Catalysed by phosphoribosyl-AMP cyclohydrolase / phosphoribosyl-ATP pyrophosphohydrolase: D650_4690.
4) 5-(5-Phospho-D-ribosylaminoformimino)-1-(5-phosphoribosyl)-imidazole-4-carboxamide <=> N-(5'-Phospho-D-1'-ribulosylformimino)-5-amino-1-(5''-phospho-D-ribosyl)-4-imidazolecarboxamide (R04640, EC 5.3.1.16). Catalysed by phosphoribosylformimino-5-aminoimidazole carboxamide ribotide isomerase: hisA (D650_4660).
5) N-(5'-Phospho-D-1'-ribulosylformimino)-5-amino-1-(5''-phospho-D-ribosyl)-4-imidazolecarboxamide => D-erythro-1-(Imidazol-4-yl)glycerol 3-phosphate. N-(5'-Phospho-D-1'-ribulosylformimino)-5-amino-1-(5''-phospho-D-ribosyl)-4-imidazolecarboxamide + L-Glutamine <=> D-erythro-1-(Imidazol-4-yl)glycerol 3-phosphate + 1-(5'-Phosphoribosyl)-5-amino-4-imidazolecarboxamide + L-Glutamate (R04558, EC 4.3.2.10). Catalysed by imidazole glycerol-phosphate synthase subunit HisF: hisF (D650_4670); imidazole glycerol-phosphate synthase subunit HisH: hisH (D650_4640).
6) D-erythro-1-(Imidazol-4-yl)glycerol 3-phosphate => 3-(Imidazol-4-yl)-2-oxopropyl phosphate. D-erythro-1-(Imidazol-4-yl)glycerol 3-phosphate <=> 3-(Imidazol-4-yl)-2-oxopropyl phosphate + H2O (R03457, EC 4.2.1.19). Catalysed by imidazoleglycerol-phosphate dehydratase / histidinol-phosphatase: D650_4610.
7) 3-(Imidazol-4-yl)-2-oxopropyl phosphate => L-Histidinol phosphate. L-Histidinol phosphate + 2-Oxoglutarate <=> 3-(Imidazol-4-yl)-2-oxopropyl phosphate + L-Glutamate (R03243, EC 2.6.1.9). Catalysed by histidinol-phosphate aminotransferase: D650_15890, D650_4600.
8) L-Histidinol phosphate => L-Histidinol. L-Histidinol phosphate + H2O <=> L-Histidinol + Orthophosphate (R03013, EC 3.1.3.15). Catalysed by imidazoleglycerol-phosphate dehydratase / histidinol-phosphatase: D650_4610.
9) L-Histidinol => L-Histidinal. L-Histidinol + NAD+ <=> L-Histidinal + NADH + H+ (R03012, EC 1.1.1.23). Catalysed by histidinol dehydrogenase: hisD (D650_24270).
10) L-Histidinal => L-Histidine. L-Histidinal + H2O + NAD+ <=> L-Histidine + NADH + H+ (R01163, EC 1.1.1.23). Catalysed by histidinol dehydrogenase: hisD.

Reaction sequence 5:
1) Phosphoenolpyruvate + D-Erythrose 4-phosphate => 2-Dehydro-3-deoxy-D-arabino-heptonate 7-phosphate. Phosphoenolpyruvate + D-Erythrose 4-phosphate + H2O <=> 2-Dehydro-3-deoxy-D-arabino-heptonate 7-phosphate + Orthophosphate (R01826, EC 2.5.1.54). Catalysed by 3-deoxy-7-phosphoheptulonate synthase: D650_10940, D650_7270.
2) 2-Dehydro-3-deoxy-D-arabino-heptonate 7-phosphate => 3-Dehydroquinate. 2-Dehydro-3-deoxy-D-arabino-heptonate 7-phosphate <=> 3-Dehydroquinate + Orthophosphate (R03083, EC 4.2.3.4). Catalysed by 3-dehydroquinate synthase: D650_7580.
3) 3-Dehydroquinate => 3-Dehydroshikimate. 3-Dehydroquinate <=> 3-Dehydroshikimate + H2O (R03084, EC 4.2.1.10). Catalysed by 3-dehydroquinate dehydratase II: aroQ (D650_25490).
4) 3-Dehydroshikimate => Shikimate. Shikimate + NADP+ <=> 3-Dehydroshikimate + NADPH + H+ (R02413, EC 1.1.1.25). Catalysed by shikimate dehydrogenase: D650_6020.
5) Shikimate => Shikimate 3-phosphate. ATP + Shikimate <=> ADP + Shikimate 3-phosphate (R02412, EC 2.7.1.71). Catalysed by shikimate kinase: D650_7570.
6) Shikimate 3-phosphate => 5-O-(1-Carboxyvinyl)-3-phosphoshikimate. Phosphoenolpyruvate + Shikimate 3-phosphate <=> Orthophosphate + 5-O-(1-Carboxyvinyl)-3-phosphoshikimate (R03460, EC 2.5.1.19). Catalysed by 3-phosphoshikimate 1-carboxyvinyltransferase: aroA (D650_15880).
7) 5-O-(1-Carboxyvinyl)-3-phosphoshikimate => Chorismate. 5-O-(1-Carboxyvinyl)-3-phosphoshikimate <=> Chorismate + Orthophosphate (R01714, EC 4.2.3.5). Catalysed by chorismate synthase: D650_17140.

Reaction sequence 6:
1) Chorismate => Anthranilate. Chorismate + Ammonia <=> Anthranilate + Pyruvate + H2O (R00985, EC 4.1.3.27). Catalysed by anthranilate synthase component I: D650_21270; anthranilate synthase component II: D650_21280. Alternatively: Chorismate + L-Glutamine <=> Anthranilate + Pyruvate + L-Glutamate (R00986, EC 4.1.3.27). Catalysed by anthranilate synthase component I: D650_21270; anthranilate synthase component II: D650_21280.
2) Anthranilate => N-(5-Phospho-D-ribosyl)anthranilate. N-(5-Phospho-D-ribosyl)anthranilate + Diphosphate <=> Anthranilate + 5-Phospho-alpha-D-ribose 1-diphosphate (R01073, EC 2.4.2.18). Catalysed by anthranilate phosphoribosyltransferase: trpD (D650_21300).
3) N-(5-Phospho-D-ribosyl)anthranilate <=> 1-(2-Carboxyphenylamino)-1-deoxy-D-ribulose 5-phosphate (R03509, EC 5.3.1.24). Catalysed by indole-3-glycerol phosphate synthase / phosphoribosylanthranilate isomerase: D650_17570.
4) 1-(2-Carboxyphenylamino)-1-deoxy-D-ribulose 5-phosphate => Indoleglycerol phosphate. 1-(2-Carboxyphenylamino)-1-deoxy-D-ribulose 5-phosphate <=> Indoleglycerol phosphate + CO2 + H2O (R03508, EC 4.1.1.48). Catalysed by indole-3-glycerol phosphate synthase / phosphoribosylanthranilate isomerase: D650_17570.
5) Indoleglycerol phosphate => L-Tryptophan. L-Serine + Indoleglycerol phosphate <=> L-Tryptophan + D-Glyceraldehyde 3-phosphate + H2O (R02722, EC 4.2.1.20). Catalysed by tryptophan synthase alpha chain: D650_13630; tryptophan synthase beta chain: trpB (D650_13640).

Reaction sequence 7:
1) Glycerone phosphate <=> D-Glyceraldehyde 3-phosphate. D-Glyceraldehyde 3-phosphate <=> Glycerone phosphate (R01015, EC 5.3.1.1). Catalysed by triosephosphate isomerase (TIM): D650_4080.
2) D-Glyceraldehyde 3-phosphate <=> 3-Phospho-D-glyceroyl phosphate. D-Glyceraldehyde 3-phosphate + Orthophosphate + NAD+ <=> 3-Phospho-D-glyceroyl phosphate + NADH + H+ (R01061, EC 1.2.1.12). Catalysed by glyceraldehyde 3-phosphate dehydrogenase (phosphorylating): gap (D650_13130).
3) 3-Phospho-D-glyceroyl phosphate <=> 3-Phospho-D-glycerate. ATP + 3-Phospho-D-glycerate <=> ADP + 3-Phospho-D-glyceroyl phosphate (R01512, EC 2.7.2.3). Catalysed by phosphoglycerate kinase: pgk (D650_7610).
4) 3-Phospho-D-glycerate <=> 2-Phospho-D-glycerate. 2-Phospho-D-glycerate <=> 3-Phospho-D-glycerate (R01518, EC 5.4.2.11). Catalysed by 2,3-bisphosphoglycerate-dependent phosphoglycerate mutase: D650_14040.
5) 2-Phospho-D-glycerate <=> Phosphoenolpyruvate. 2-Phospho-D-glycerate <=> Phosphoenolpyruvate + H2O (R00658, EC 4.2.1.11). Catalysed by enolase 1/2/3: eno (D650_20250).
6) Phosphoenolpyruvate => Pyruvate. ATP + Pyruvate <=> ADP + Phosphoenolpyruvate (R00200, EC 2.7.1.40). Catalysed by pyruvate kinase: pyk (D650_7250).

Reaction sequence 8:
1) L-Glutamate => N-Acetyl-L-glutamate. Acetyl-CoA + L-Glutamate <=> CoA + N-Acetyl-L-glutamate (R00259, EC 2.3.1.1). Catalysed by amino-acid N-acetyltransferase: D650_11080.
2) N-Acetyl-L-glutamate => N-Acetyl-L-glutamate 5-phosphate. ATP + N-Acetyl-L-glutamate <=> ADP + N-Acetyl-L-glutamate 5-phosphate (R02649, EC 2.7.2.8). Catalysed by acetylglutamate kinase: argB (D650_8220).
3) N-Acetyl-L-glutamate 5-phosphate => N-Acetyl-L-glutamate 5-semialdehyde. N-Acetyl-L-glutamate 5-semialdehyde + Orthophosphate + NADP+ <=> N-Acetyl-L-glutamate 5-phosphate + NADPH + H+ (R03443, EC 1.2.1.38). Catalysed by N-acetyl-gamma-glutamyl-phosphate reductase: argC (D650_8210).
4) N-Acetyl-L-glutamate 5-semialdehyde => N-Acetylornithine. N-Acetylornithine + 2-Oxoglutarate <=> N-Acetyl-L-glutamate 5-semialdehyde + L-Glutamate (R02283, EC 2.6.1.11). Catalysed by acetylornithine/N-succinyldiaminopimelate aminotransferase: D650_8230.
5) N-Acetylornithine => L-Ornithine. N-Acetylornithine + H2O <=> Acetate + L-Ornithine (R00669, EC 3.5.1.16). Catalysed by acetylornithine deacetylase: D650_5380.

Reaction sequence 9:
1) D-Fructose 6-phosphate + D-Glyceraldehyde 3-phosphate <=> D-Erythrose 4-phosphate + D-Xylulose 5-phosphate (R01067, EC 2.2.1.1). Catalysed by transketolase: tkt (D650_19590).
2) D-Erythrose 4-phosphate + D-Fructose 6-phosphate <=> Sedoheptulose 7-phosphate + D-Glyceraldehyde 3-phosphate. Sedoheptulose 7-phosphate + D-Glyceraldehyde 3-phosphate <=> D-Erythrose 4-phosphate + D-Fructose 6-phosphate (R08575, EC 2.2.1.2). Catalysed by transaldolase: tal (D650_2840).
3) Sedoheptulose 7-phosphate + D-Glyceraldehyde 3-phosphate <=> D-Ribose 5-phosphate + D-Xylulose 5-phosphate (R01641, EC 2.2.1.1). Catalysed by transketolase: tkt.
4) D-Xylulose 5-phosphate <=> D-Ribulose 5-phosphate. D-Ribulose 5-phosphate <=> D-Xylulose 5-phosphate (R01529, EC 5.1.3.1). Catalysed by ribulose-phosphate 3-epimerase: D650_3980.
5) D-Ribulose 5-phosphate <=> D-Ribose 5-phosphate. D-Ribose 5-phosphate <=> D-Ribulose 5-phosphate (R01056, EC 5.3.1.6). Catalysed by ribose 5-phosphate isomerase A: D650_23620.

Reaction sequence 10:
1) 3-Phospho-D-glycerate <=> 3-Phosphonooxypyruvate. 3-Phospho-D-glycerate + NAD+ <=> 3-Phosphonooxypyruvate + NADH + H+ (R01513, EC 1.1.1.95). Catalysed by D-3-phosphoglycerate dehydrogenase / 2-oxoglutarate reductase: D650_23610.
2) 3-Phosphonooxypyruvate <=> O-Phospho-L-serine. O-Phospho-L-serine + 2-Oxoglutarate <=> 3-Phosphonooxypyruvate + L-Glutamate (R04173, EC 2.6.1.52). Catalysed by phosphoserine aminotransferase: D650_15840.
3) O-Phospho-L-serine => L-Serine. O-Phospho-L-serine + H2O <=> L-Serine + Orthophosphate (R00582, EC 3.1.3.3). Catalysed by phosphoserine phosphatase: serB (D650_5950).

Reaction sequence 11:
1) Oxaloacetate + Acetyl-CoA => Citrate. Citrate + CoA <=> Acetyl-CoA + H2O + Oxaloacetate (R00351, EC 2.3.3.1). Catalysed by citrate synthase: gltA (D650_11410).
2) Citrate => Isocitrate. Citrate <=> cis-Aconitate + H2O (R01325, EC 4.2.1.3). Catalysed by aconitate hydratase 2 / 2-methylisocitrate dehydratase: acnB (D650_11390). Then: Isocitrate <=> cis-Aconitate + H2O (R01900, EC 4.2.1.3). Catalysed by aconitate hydratase 2 / 2-methylisocitrate dehydratase: acnB. Alternatively: Citrate <=> Isocitrate (R01324, EC 4.2.1.3). Catalysed by aconitate hydratase 2 / 2-methylisocitrate dehydratase: acnB.
3) Isocitrate => 2-Oxoglutarate. Isocitrate + NADP+ <=> Oxalosuccinate + NADPH + H+ (R01899, EC 1.1.1.42). Catalysed by isocitrate dehydrogenase: D650_11400. Then: Oxalosuccinate <=> 2-Oxoglutarate + CO2 (R00268, EC 1.1.1.42). Catalysed by isocitrate dehydrogenase: D650_11400. Alternatively: Isocitrate + NADP+ <=> 2-Oxoglutarate + CO2 + NADPH + H+ (R00267, EC 1.1.1.42). Catalysed by isocitrate dehydrogenase: D650_11400.

Reaction sequence 12:
1) L-Glutamate => L-Glutamyl 5-phosphate. ATP + L-Glutamate <=> ADP + L-Glutamyl 5-phosphate (R00239, EC 2.7.2.11). Catalysed by glutamate 5-kinase: D650_18410.
2) L-Glutamyl 5-phosphate => L-Glutamate 5-semialdehyde. L-Glutamate 5-semialdehyde + Orthophosphate + NADP+ <=> L-Glutamyl 5-phosphate + NADPH + H+ (R03313, EC 1.2.1.41). Catalysed by glutamate-5-semialdehyde dehydrogenase: proA (D650_3530).
3) L-Glutamate 5-semialdehyde => (S)-1-Pyrroline-5-carboxylate. L-Glutamate 5-semialdehyde <=> (S)-1-Pyrroline-5-carboxylate + H2O (R03314). Non-enzymatic.
4) (S)-1-Pyrroline-5-carboxylate => L-Proline. L-Proline + NADP+ <=> (S)-1-Pyrroline-5-carboxylate + NADPH + H+ (R01251, EC 1.5.1.2). Catalysed by pyrroline-5-carboxylate reductase: D650_5420.

Reaction sequence 13:
1) Carbamoyl phosphate + L-Ornithine => L-Citrulline. Carbamoyl phosphate + L-Ornithine <=> Orthophosphate + L-Citrulline (R01398, EC 2.1.3.3). Catalysed by ornithine carbamoyltransferase: D650_3730.
2) L-Citrulline + L-Aspartate => N-(L-Arginino)succinate. ATP + L-Citrulline + L-Aspartate <=> AMP + Diphosphate + N-(L-Arginino)succinate (R01954, EC 6.3.4.5). Catalysed by argininosuccinate synthase: D650_16850.
3) N-(L-Arginino)succinate => L-Arginine + Fumarate. N-(L-Arginino)succinate <=> Fumarate + L-Arginine (R01086, EC 4.3.2.1). Catalysed by argininosuccinate lyase: D650_5750.

Reaction sequence 14:
1) L-Serine => O-Acetyl-L-serine. L-Serine + Acetyl-CoA <=> O-Acetyl-L-serine + CoA (R00586, EC 2.3.1.30). Catalysed by serine O-acetyltransferase: D650_4350.
2) O-Acetyl-L-serine + Hydrogen sulfide => L-Cysteine. O-Acetyl-L-serine + Hydrogen sulfide <=> L-Cysteine + Acetate (R00897, EC 2.5.1.47). Catalysed by cysteine synthase: cysK (D650_8360).

Reaction sequence 15:
1) Chorismate <=> Prephenate (R01715, EC 5.4.99.5). Catalysed by chorismate mutase / prephenate dehydratase: D650_21640; chorismate mutase / prephenate dehydrogenase: D650_7280.
2) Prephenate => Phenylpyruvate. Prephenate <=> Phenylpyruvate + H2O + CO2 (R01373, EC 4.2.1.51). Catalysed by chorismate mutase / prephenate dehydratase: D650_21640.
3) Phenylpyruvate => L-Phenylalanine. L-Phenylalanine + 2-Oxoglutarate <=> Phenylpyruvate + L-Glutamate (R00694, EC 2.6.1.1, 2.6.1.9). Catalysed by aspartate aminotransferase: D650_11570; histidinol-phosphate aminotransferase: D650_15890, D650_4600.

Reaction sequence 16:
1) Chorismate => Prephenate. Reaction R01715 (D650_21640, D650_7280), as in step 1 of reaction sequence 15.
2) Prephenate => 3-(4-Hydroxyphenyl)pyruvate. Prephenate + NAD+ <=> 3-(4-Hydroxyphenyl)pyruvate + CO2 + NADH + H+ (R01728, EC 1.3.1.12). Catalysed by chorismate mutase / prephenate dehydrogenase: D650_7280.
3) 3-(4-Hydroxyphenyl)pyruvate => L-Tyrosine. L-Tyrosine + 2-Oxoglutarate <=> 3-(4-Hydroxyphenyl)pyruvate + L-Glutamate (R00734, EC 2.6.1.1, 2.6.1.9). Catalysed by aspartate aminotransferase: D650_11570; histidinol-phosphate aminotransferase: D650_15890, D650_4600.

Reaction sequence 17 (genes listed for only part of it):
1) Pyruvate => (R)-2-Methylmalate. Reaction R07399. No gene is listed for this step.
2) (R)-2-Methylmalate => 2-Methylmaleate. (R)-2-Methylmalate <=> 2-Methylmaleate + H2O (R03896, EC 4.2.1.35). Catalysed by 3-isopropylmalate/(R)-2-methylmalate dehydratase large subunit: leuC (D650_22880); 3-isopropylmalate/(R)-2-methylmalate dehydratase small subunit: leuD (D650_22890).
3) 2-Methylmaleate => D-erythro-3-Methylmalate. 2-Methylmaleate + H2O <=> D-erythro-3-Methylmalate (R03898, EC 4.2.1.35). Catalysed by 3-isopropylmalate/(R)-2-methylmalate dehydratase large subunit: leuC; 3-isopropylmalate/(R)-2-methylmalate dehydratase small subunit: leuD.
4) D-erythro-3-Methylmalate => 2-Oxobutanoate. 2-Oxobutanoate + CO2 + NADH + H+ <=> D-erythro-3-Methylmalate + NAD+ (R00994, EC 1.1.1.85). Catalysed by 3-isopropylmalate dehydrogenase: leuB (D650_13150).

Reaction sequence 18 (genes listed for only part of it):
1) L-Methionine => S-Adenosyl-L-methionine. Orthophosphate + Diphosphate + S-Adenosyl-L-methionine <=> ATP + L-Methionine + H2O (R00177, EC 2.5.1.6). Catalysed by S-adenosylmethionine synthetase: metK (D650_20600).
2) S-Adenosyl-L-methionine => S-Adenosyl-L-homocysteine. Reaction R10404. No gene is listed for this step.
3) S-Adenosyl-L-homocysteine => S-Ribosyl-L-homocysteine. S-Adenosyl-L-homocysteine + H2O <=> S-Ribosyl-L-homocysteine + Adenine (R00194, EC 3.2.2.9). Catalysed by adenosylhomocysteine nucleosidase: D650_2350.
4) S-Ribosyl-L-homocysteine => L-Homocysteine. S-Ribosyl-L-homocysteine <=> (S)-4,5-Dihydroxypentane-2,3-dione + L-Homocysteine (R01291, EC 4.4.1.21). Catalysed by S-ribosylhomocysteine lyase: D650_5840.
5) L-Homocysteine => L-Cystathionine. Reaction R10305. No gene is listed for this step.
6) L-Cystathionine => L-Cysteine. Reaction R01001. No gene is listed for this step.

Reaction sequence 19 (genes listed for only part of it):
1) D-Ribulose 5-phosphate + Formaldehyde <=> D-arabino-Hex-3-ulose 6-phosphate. Reaction R05338. No gene is listed for this step.
2) D-arabino-Hex-3-ulose 6-phosphate <=> D-Fructose 6-phosphate. Reaction R05339. No gene is listed for this step.
3) D-Fructose 6-phosphate <=> D-Fructose 1,6-bisphosphate. ATP + D-Fructose 6-phosphate <=> ADP + D-Fructose 1,6-bisphosphate (R00756, EC 2.7.1.11). Catalysed by 6-phosphofructokinase 1: pfkA (D650_9210).
4) D-Fructose 1,6-bisphosphate <=> D-Glyceraldehyde 3-phosphate. D-Fructose 1,6-bisphosphate <=> Glycerone phosphate + D-Glyceraldehyde 3-phosphate (R01068, EC 4.1.2.13). Catalysed by fructose-bisphosphate aldolase, class II: D650_7620.

Further reactions:
N-Acetyl-L-citrulline => L-Citrulline. N-Acetyl-L-citrulline + H2O <=> Acetate + L-Citrulline (R09107, EC 3.5.1.16). Catalysed by acetylornithine deacetylase: D650_5380.
L-Threonine => 2-Oxobutanoate. L-Threonine <=> 2-Oxobutanoate + Ammonia (R00996, EC 4.3.1.19). Catalysed by threonine dehydratase: ilvA (D650_23640).
O-Phospho-L-homoserine => L-Threonine. O-Phospho-L-homoserine + H2O <=> L-Threonine + Orthophosphate (R01466, EC 4.2.3.1). Catalysed by threonine synthase: D650_24360.
L-Arogenate => L-Phenylalanine. L-Arogenate <=> L-Phenylalanine + H2O + CO2 (R00691, EC 4.2.1.51). Catalysed by chorismate mutase / prephenate dehydratase: D650_21640.
D-Ribose 5-phosphate => 5-Phospho-alpha-D-ribose 1-diphosphate. ATP + D-Ribose 5-phosphate <=> AMP + 5-Phospho-alpha-D-ribose 1-diphosphate (R01049, EC 2.7.6.1). Catalysed by ribose-phosphate pyrophosphokinase: D650_16020.
L-Aspartate 4-semialdehyde => L-2,4-Diaminobutanoate. L-Glutamate + L-Aspartate 4-semialdehyde <=> 2-Oxoglutarate + L-2,4-Diaminobutanoate (R06977, EC 2.6.1.76). Catalysed by diaminobutyrate-2-oxoglutarate transaminase: D650_24770.
3-Methyl-2-oxobutanoic acid => alpha-Isopropylmalate. alpha-Isopropylmalate + CoA <=> Acetyl-CoA + 3-Methyl-2-oxobutanoic acid + H2O (R01213, EC 2.3.3.13). Catalysed by 2-isopropylmalate synthase: D650_19180.
alpha-Isopropylmalate => (2R,3S)-3-Isopropylmalate. (2R,3S)-3-Isopropylmalate <=> alpha-Isopropylmalate (R10170, EC 4.2.1.33). Catalysed by 3-isopropylmalate/(R)-2-methylmalate dehydratase large subunit: leuC; 3-isopropylmalate/(R)-2-methylmalate dehydratase small subunit: leuD.
(2R,3S)-3-Isopropylmalate => 4-Methyl-2-oxopentanoate. (2R,3S)-3-Isopropylmalate + NAD+ <=> 4-Methyl-2-oxopentanoate + CO2 + NADH + H+ (R10052, EC 1.1.1.85). Catalysed by 3-isopropylmalate dehydrogenase: leuB.
L-Aspartate <=> Oxaloacetate. L-Aspartate + 2-Oxoglutarate <=> Oxaloacetate + L-Glutamate (R00355, EC 2.6.1.1). Catalysed by aspartate aminotransferase: D650_11570.
L-Aspartate => L-Asparagine. ATP + L-Aspartate + Ammonia <=> AMP + Diphosphate + L-Asparagine (R00483, EC 6.3.1.1). Catalysed by aspartate--ammonia ligase: D650_230.
L-Glutamate => L-Glutamine. ATP + L-Glutamate + Ammonia <=> ADP + Orthophosphate + L-Glutamine (R00253, EC 6.3.1.2). Catalysed by glutamine synthetase: glnA (D650_2540).
Glycine <=> L-Serine. 5,10-Methylenetetrahydrofolate + Glycine + H2O <=> Tetrahydrofolate + L-Serine (R00945, EC 2.1.2.1). Catalysed by glycine hydroxymethyltransferase: glyA (D650_6350).
L-Serine => Pyruvate. L-Serine <=> Pyruvate + Ammonia (R00220, EC 4.3.1.17, 4.3.1.19). Catalysed by L-serine dehydratase: D650_19890; threonine dehydratase: ilvA.
2-Oxoglutarate <=> L-Glutamate. L-Alanine + 2-Oxoglutarate <=> Pyruvate + L-Glutamate (R00258, EC 2.6.1.2). Catalysed by alanine-synthesizing transaminase: D650_7960.
(S)-1-Pyrroline-5-carboxylate => L-Proline. L-Proline + NAD+ <=> (S)-1-Pyrroline-5-carboxylate + NADH + H+ (R01248, EC 1.5.1.2). Catalysed by pyrroline-5-carboxylate reductase: D650_5420.
O-Phospho-L-serine => L-Cysteine. O-Phospho-L-serine + Hydrogen sulfide <=> L-Cysteine + Orthophosphate (R07274, EC 2.5.1.47). Catalysed by cysteine synthase: cysK.
L-Histidinol => L-Histidine. L-Histidinol + 2 NAD+ + H2O <=> L-Histidine + 2 NADH + 2 H+ (R01158, EC 1.1.1.23). Catalysed by histidinol dehydrogenase: hisD.
L-Leucine <=> 4-Methyl-2-oxopentanoate. L-Leucine + 2-Oxoglutarate <=> 4-Methyl-2-oxopentanoate + L-Glutamate (R01090, EC 2.6.1.42). Catalysed by branched-chain amino acid aminotransferase: D650_7340.

The pathway described above: Biosynthesis of amino acids - Mannheimia haemolytica USDA-ARS-USMARC-183
KEGG pathway mhq01230
Class: Pathway map

This map presents a modular architecture of the biosynthesis pathways of twenty amino acids, which may be viewed as consisting of the core part and its extensions. The core part is the KEGG module for conversion of three-carbon compounds from glyceraldehyde-3P to pyruvate, together with the pathways around serine and glycine. This KEGG module is the most conserved one in the KEGG MODULE database and is found in almost all the completely sequenced genomes. The extensions are the pathways containing the reaction modules RM001, RM033, RM032, and RM002 for biosynthesis of branched-chain amino acids (left) and basic amino acids (bottom), and the pathways for biosynthesis of histidine and aromatic amino acids (top right). It is interesting to note that the so-called essential amino acids that cannot be synthesized in human and other organisms generally appear in these extensions. Furthermore, the bottom extension of basic amino acids appears to be most divergent containing multiple pathways for lysine biosynthesis and multiple gene sets for arginine biosynthesis.

Modules complete in this genome:
Valine/isoleucine biosynthesis, pyruvate => valine / 2-oxobutanoate => isoleucine (M00019)
Serine biosynthesis, glycerate-3P => serine (M00020)
Cysteine biosynthesis, serine => cysteine (M00021)
Shikimate pathway, phosphoenolpyruvate + erythrose-4P => chorismate (M00022)
Tryptophan biosynthesis, chorismate => tryptophan (M00023)
Histidine biosynthesis, PRPP => histidine (M00026)
Ornithine biosynthesis, glutamate => ornithine (M00028)
Citrate cycle, first carbon oxidation, oxaloacetate => 2-oxoglutarate (M00010)
Glycolysis, core module involving three-carbon compounds (M00002)
PRPP biosynthesis, ribose-5P => PRPP (M00005)
Pentose phosphate pathway, non-oxidative phase, fructose-6P => ribose-5P (M00007)
Proline biosynthesis, glutamate => proline (M00015)
Lysine biosynthesis, succinyl-DAP pathway, aspartate => lysine (M00016)
Methionine biosynthesis, aspartate => homoserine => methionine (M00017)
Threonine biosynthesis, aspartate => homoserine => threonine (M00018)
Isoleucine biosynthesis, threonine => 2-oxobutanoate => isoleucine (M00570)
Leucine biosynthesis, 2-oxoisovalerate => 2-oxoisocaproate (M00432)
Arginine biosynthesis, ornithine => arginine (M00844)
